Biosynthesis of vancomycin group antibiotics in Klebsiella pneumoniae (strain 342)
Subsystem of Path2Models BMID000000141308, a genome-scale metabolic model of Klebsiella pneumoniae (strain 342). It holds 1 reaction and 2 genes.
The model assigns no subsystems; reactions are grouped by the KEGG pathway of their KEGG reaction, so a group may be only a fragment of its pathway. Arrows are two-way because the pipeline did not curate directions.

1. dTDPglucose 4,6-hydro-lyase, EC 4.2.1.46
   H2O + dTDP-4-dehydro-6-deoxy-alpha-D-glucose <=> dTDP-alpha-D-glucose  (intracellular)
   Genes: KPK_5391 or MetaCyc_GI0B_5392_MONOMER

Genes: KPK_5391, MetaCyc_GI0B_5392_MONOMER